Inorganic Ion Transport and Metabolism in Prevotella disiens JCM 6334 ATCC 29426
Subsystem of EMBL GEMs Prevotella disiens JCM 6334 ATCC 29426, a genome-scale metabolic model of Prevotella disiens JCM 6334 ATCC 29426. It holds 26 reactions and 8 genes.
The model file names no subsystems; reactions are grouped by the subsystem or pathway that their identifiers have in BiGG, VMH, KEGG or MetaCyc, so a group may be only a fragment of its pathway.

- Calcium [cytosol] + Sodium [periplasm] ⇌ Sodium [cytosol] + Calcium [periplasm]. Calcium / sodium antiporter (1:1), encoded by DYI03_RS03790.
- H+ [cytosol] + 2 Chloride [periplasm] → 2 Chloride [cytosol] + H+ [periplasm]. Chloride transport out via proton antiport (2:1) (periplasm), encoded by DYI03_RS05670.
- Co2+ [cytosol] + H+ [periplasm] → H+ [cytosol] + Co2+ [periplasm]. Cobalt (Co+2) transport out via proton antiport (periplasm), encoded by DYI03_RS04680.
- Cu2+ [periplasm] → Cu2+ [cytosol]. Copper transport in via permease (no H+), no gene assigned.
- ATP [cytosol] + H2O [cytosol] + Fe2+ [periplasm] → ADP [cytosol] + Fe2+ [cytosol] + H+ [cytosol] + Phosphate [cytosol]. Iron (II) transport via ABC system (periplasm), encoded by era or obgE.
- ATP [cytosol] + H2O [cytosol] + Fe-enterobactin [periplasm] → ADP [cytosol] + Fe-enterobactin [cytosol] + H+ [cytosol] + Phosphate [cytosol]. Fe-enterobactin transport via ABC system (periplasm) (EC 3.6.3.34), no gene assigned.
- FADH2 + 2 Fe-enterobactin → 2 Enterochelin + FAD + 2 Fe2+ + 2 H+ in the cytosol. Fe-enterobactin reduction (Fe(III)-unloading), no gene assigned.
- Enterochelin [periplasm] + H+ [periplasm] → H+ [cytosol] + Enterochelin [extracellular space]. Enterochelin transport (secretion periplasm), no gene assigned.
- H+ [periplasm] + Potassium [periplasm] → H+ [cytosol] + Potassium [cytosol]. Potassium transport in via proton symport (periplasm), encoded by DYI03_RS05735.
- Magnesium [periplasm] → Magnesium [cytosol]. Magnesium (+2) transport in via diffusion, no gene assigned.
- Sodium [cytosol] + H+ [periplasm] → H+ [cytosol] + Sodium [periplasm]. Sodium transport out via proton antiport (cytoplasm to periplasm), encoded by DYI03_RS08105.
- Ammonium [periplasm] ⇌ Ammonium [cytosol]. Ammonia reversible transport (periplasm), spontaneous (no gene).
- Nickel [cytosol] + H+ [periplasm] → H+ [cytosol] + Nickel [periplasm]. Nickle (Ni+2) transport out via proton antiport (periplasm), encoded by DYI03_RS04680.
- Nitrite [cytosol] + Nitrate [periplasm] → Nitrate [cytosol] + Nitrite [periplasm]. Nitrate transport in via nitrite antiport (periplasm), no gene assigned.
- ATP [cytosol] + H2O [cytosol] + Salmochelin-S4-Fe-III [periplasm] → ADP [cytosol] + H+ [cytosol] + Phosphate [cytosol] + Salmochelin-S4-Fe-III [cytosol]. Salmochelin S4 Fe III transport via ABC system periplasm, no gene assigned.
- FADH2 + 2 Salmochelin-S4-Fe-III → FAD + 2 Fe2+ + 2 H+ + 2 Salmochelin-S4 in the cytosol. Salmochelin S4 Fe III reduction Fe III unloading, no gene assigned.
- H+ [periplasm] + Salmochelin-S4 [periplasm] → H+ [cytosol] + Salmochelin-S4 [extracellular space]. Salmochelin S4 transport secretion periplasm, no gene assigned.
- H+ [periplasm] + Sulfate [periplasm] → H+ [cytosol] + Sulfate [cytosol]. Sulfate transport in via proton symport (periplasm to cytoplasm), no gene assigned.
- ATP [cytosol] + H2O [cytosol] + Thiosulfate [periplasm] → ADP [cytosol] + H+ [cytosol] + Phosphate [cytosol] + Thiosulfate [cytosol]. Thiosulfate transport via ABC system (periplasm) (EC 3.6.3.25), no gene assigned.
- Cadmium [cytosol] + H+ [periplasm] → H+ [cytosol] + Cadmium [periplasm]. Cadmium (Cd+2) transport out via proton antiport (periplasm), encoded by DYI03_RS04680.
- Cadmium [periplasm] → Cadmium [cytosol]. Cadmium (+2) transport in via permease (no H+), no gene assigned.
- Mn2+ [cytosol] + H+ [periplasm] → H+ [cytosol] + Mn2+ [periplasm]. Manganese (Mn+2) transport out via proton antiport (periplasm), encoded by DYI03_RS04680.
- Mn2+ [periplasm] → Mn2+ [cytosol]. Manganese transport in via permease (no H+), no gene assigned.
- ATP [cytosol] + H2O [cytosol] + Zinc [cytosol] → ADP [cytosol] + H+ [cytosol] + Phosphate [cytosol] + Zinc [periplasm]. Zinc (Zn+2) ABC transporter, efflux (periplasm) (EC 3.6.3.5), encoded by DYI03_RS00340.
- Zinc [periplasm] → Zinc [cytosol]. Zinc transport in via permease (no H+), no gene assigned.
- Zinc [cytosol] + H+ [periplasm] → H+ [cytosol] + Zinc [periplasm]. Zinc (Zn+2) transport out via proton antiport (periplasm), encoded by DYI03_RS04680.

Genes: DYI03_RS03790, DYI03_RS04680, DYI03_RS05670, era, obgE, DYI03_RS05735, DYI03_RS08105, DYI03_RS00340